One subsystem of SRR9205627.asm1 (Gibbons-Lab/2021_microbiome_course_data), a genome-scale metabolic model of an organism or community that the file does not name: 9 reactions and 8 genes.
The model file names no subsystems; reactions are grouped by the subsystem or pathway that their identifiers have in BiGG, VMH, KEGG or MetaCyc, so a group may be only a fragment of its pathway.

1. Methylcrotonoyl-CoA carboxylase, EC 6.4.1.4
   3-Methylbut-2-enoyl-CoA + ATP + Bicarbonate => 3-Methylglutaconyl-CoA + ADP + H+ + Phosphate  (cytosol)
   Genes: k141_94_25 or (k141_94_23 and k141_94_25)

2. Methylglutaconyl-CoA hydratase, EC 4.2.1.18
   3-Methylglutaconyl-CoA + H2O <=> Hydroxymethylglutaryl CoA  (cytosol)

3. 2-oxoisovalerate dehydrogenase (acylating; 4-methyl-2-oxopentaoate), EC 1.2.1.25
   4-Methyl-2-oxopentanoate + CoA + NAD+ <=> CO2 + Isovaleryl-CoA + NADH  (cytosol)
   Genes: (k141_123_31 and k141_25_29) or (k141_24_18 and k141_25_29) or (k141_25_29 and k141_25_30) or (k141_123_31 and k141_25_29 and k141_25_30) or (k141_24_18 and k141_25_29 and k141_25_30)

4. 2-oxoisovalerate dehydrogenase (acylating; 3-methyl-2-oxobutanoate), EC 1.2.1.25
   3-Methyl-2-oxobutanoate + CoA + NAD+ => CO2 + Isobutyryl-CoA + NADH  (cytosol)
   Genes: (k141_123_31 and k141_25_29) or (k141_24_18 and k141_25_29) or (k141_25_29 and k141_25_30) or (k141_123_31 and k141_25_29 and k141_25_30) or (k141_24_18 and k141_25_29 and k141_25_30)

5. 2-oxoisovalerate dehydrogenase (acylating; 3-methyl-2-oxopentanoate), EC 1.2.1.25
   (S)-3-Methyl-2-oxopentanoate + CoA + NAD+ => 2-Methylbutanoyl-CoA + CO2 + NADH  (cytosol)
   Genes: (k141_123_31 and k141_25_29) or (k141_24_18 and k141_25_29) or (k141_25_29 and k141_25_30) or (k141_123_31 and k141_25_29 and k141_25_30) or (k141_24_18 and k141_25_29 and k141_25_30)

6. 2-oxoisovalerate dehydrogenase (acylating; 3-methyl-2-oxopentanoate), EC 1.3.99.3
   2-Methylbutanoyl-CoA + FAD => Trans-2-Methylbut-2-enoyl-CoA + FADH2  (cytosol)

7. 2 Methylprop 2 enoyl CoA  2 Methylbut 2 enoyl CoA, EC 4.2.1.17
   Trans-2-Methylbut-2-enoyl-CoA + H2O => (S)-3-Hydroxy-2-methylbutyryl-CoA  (cytosol)
   Genes: k141_96_22

8. 3 hydroxyacyl CoA dehydrogenase  2 Methylacetoacetyl CoA, EC 1.1.1.178, 1.1.1.35
   (S)-3-Hydroxy-2-methylbutyryl-CoA + NAD+ <=> 2-Methyl-3-acetoacetyl-CoA + H+ + NADH  (cytosol)
   Genes: k141_3_93

9. 2-Methylacetyl-CoA thiolase, EC 2.3.1.16, 2.3.1.9
   2-Methyl-3-acetoacetyl-CoA + CoA => Acetyl-CoA + Propanoyl-CoA  (cytosol)

Genes: k141_96_22, k141_3_93, k141_94_25, k141_94_23, k141_123_31, k141_25_29, k141_24_18, k141_25_30

Subsystem: Valine, leucine and isoleucine degradation